One subsystem of AGORA2 Escherichia coli 2741950, a genome-scale metabolic model of Escherichia coli 2741950, version 2.01: 23 reactions and 22 genes.

1. Carbamoyl-Phosphate Synthase (Glutamine-Hydrolysing), EC 6.3.5.5
   2 ATP + L-glutamine + H2O + Bicarbonate => 2 ADP + Carbamoyl phosphate + L-glutamate + 2 H+ + phosphate  (cytosol)
   Genes: 1116009.3.315_4.peg or 1116009.3.316_1.peg

2. aspartate carbamoyltransferase, EC 2.1.3.2
   L-aspartate + Carbamoyl phosphate => N-Carbamoyl-L-aspartate + H+ + phosphate  (cytosol)
   Genes: 1116009.3.4880_5.peg

3. Dihydroorotase, EC 3.5.2.3
   (S)-dihydroorotate + H2O <=> N-Carbamoyl-L-aspartate + H+  (cytosol)
   Genes: 1116009.3.1426_6.peg

4. CTP Synthase (Glutamine), EC 6.3.4.2
   ATP + L-glutamine + H2O + UTP => ADP + CTP + L-glutamate + 2 H+ + phosphate  (cytosol)
   Genes: 1116009.3.3310_19.peg

5. dihydoorotic acid dehydrogenase (quinone8), EC 1.3.5.2
   (S)-dihydroorotate + Ubiquinone-8 => Orotate + Ubiquinol-8  (cytosol)
   Genes: 1116009.3.1295_12.peg

6. Orotidine-5-phosphate pyrophosphate phosphoribosyltransferase, EC 2.4.2.10
   Orotate + 5-Phospho-alpha-D-ribose 1-diphosphate => Orotidine 5-phosphate + Diphosphate  (cytosol)
   Genes: 1116009.3.4243_13.peg

7. Orotidine-5-Phosphate Decarboxylase, EC 4.1.1.23
   H+ + Orotidine 5-phosphate => CO2 + UMP  (cytosol)
   Genes: 1116009.3.1702_14.peg

8. dihydroorotic acid (menaquinone-8), EC 1.3.5.2
   (S)-dihydroorotate + Menaquinone 8 => Menaquinol 8 + Orotate  (cytosol)
   Genes: 1116009.3.1295_12.peg

9. Uridine Kinase (ATP:Uridine), EC 2.7.1.213, 2.7.1.48
   ATP + Uridine => ADP + H+ + UMP  (cytosol)
   Genes: EC2741950_RS13110 or WP_001295424.1 or (EC2741950_RS16915 or WP_001394715.1)

10. cytidine kinase (dCTP:Cytidine), EC 2.7.1.48
   Cytidine + dCTP => CMP + dCDP + H+  (cytosol)
   Genes: EC2741950_RS13110 or (WP_001394715.1 or EC2741950_RS16915)

11. cytidine kinase (dUTP:Cytidine), EC 2.7.1.48
   Cytidine + dUTP => CMP + dUDP + H+  (cytosol)
   Genes: EC2741950_RS13110 or (WP_001394715.1 or EC2741950_RS16915)

12. cytidine kinase (dATP:Cytidine), EC 2.7.1.48
   Cytidine + dATP => CMP + dADP + H+  (cytosol)
   Genes: EC2741950_RS13110 or (WP_001394715.1 or EC2741950_RS16915)

13. cytidine kinase (dGTP:Cytidine), EC 2.7.1.48
   Cytidine + dGTP => CMP + dGDP + H+  (cytosol)
   Genes: EC2741950_RS13110 or (EC2741950_RS16915 or WP_001394715.1)

14. cytidine kinase (dTTP:Cytidine), EC 2.7.1.48
   Cytidine + dTTP => CMP + dTDP + H+  (cytosol)
   Genes: EC2741950_RS13110 or (EC2741950_RS16915 or WP_001394715.1)

15. uridine kinase (GTP:Uridine), EC 2.7.1.48
   GTP + Uridine => GDP + H+ + UMP  (cytosol)
   Genes: EC2741950_RS13110 or WP_001295424.1 or (EC2741950_RS16915 or WP_001394715.1)

16. uridine kinase (ITP:Uridine), EC 2.7.1.48
   ITP(3-) + Uridine => H+ + IDP(3-) + UMP  (cytosol)
   Genes: EC2741950_RS13110 or WP_001295424.1 or (WP_001394715.1 or EC2741950_RS16915)

17. uridine kinase (UTP:Uridine), EC 2.7.1.48
   Uridine + UTP => H+ + UDP + UMP  (cytosol)
   Genes: EC2741950_RS13110 or (WP_001394715.1 or EC2741950_RS16915)

18. uridine kinase (dCTP:Uridine), EC 2.7.1.48
   dCTP + Uridine => dCDP + H+ + UMP  (cytosol)
   Genes: EC2741950_RS13110 or (EC2741950_RS16915 or WP_001394715.1)

19. uridine kinase (dUTP:Uridine), EC 2.7.1.48
   dUTP + Uridine => dUDP + H+ + UMP  (cytosol)
   Genes: EC2741950_RS13110 or (EC2741950_RS16915 or WP_001394715.1)

20. uridine kinase (dATP:Uridine), EC 2.7.1.48
   dATP + Uridine => dADP + H+ + UMP  (cytosol)
   Genes: EC2741950_RS13110 or (WP_001394715.1 or EC2741950_RS16915)

21. uridine kinase (dGTP:Uridine), EC 2.7.1.48
   dGTP + Uridine => dGDP + H+ + UMP  (cytosol)
   Genes: EC2741950_RS13110 or (EC2741950_RS16915 or WP_001394715.1)

22. uridine kinase (dTTP:Uridine), EC 2.7.1.48
   dTTP + Uridine => dTDP + H+ + UMP  (cytosol)
   Genes: EC2741950_RS13110 or (EC2741950_RS16915 or WP_001394715.1)

23. yUMP synthetase, EC 4.2.1.70
   alpha-D-Ribose 5-phosphate + uracil <=> H2O + Pseudouridine 5-phosphate  (cytosol)
   Genes: (EC2741950_RS19075 and EC2741950_RS14430) or ((EC2741950_RS15750 or WP_000079100.1) and (WP_000846343.1 or EC2741950_RS07445) and EC2741950_RS13720 and EC2741950_RS08000 and EC2741950_RS01830 and EC2741950_RS08690)

Subsystem: Pyrimidine synthesis